One subsystem of XR_SR (itsamit/BovineGut), a genome-scale metabolic model of an organism or community that the file does not name: 6 reactions and 4 genes.
The model file names no subsystems; reactions are grouped by the subsystem or pathway that their identifiers have in BiGG, VMH, KEGG or MetaCyc, so a group may be only a fragment of its pathway.

- 1-Hydroxy-2-naphthaldehyde + H2O + NAD <=> 1-Hydroxy-2-naphthoate + NADH + 2 H+ in the c0sr. rxn03921 (EC 1.2.1.-), encoded by fig|6666666.1104745.peg.569.
- 2-Hydroxy-6-oxo-6-(2-carboxyphenyl)-hexa-2,4-dienoate + H2O <=> Phthalate + H+ + Oxopent-4-enoate in the c0sr. rxn07609 (EC 3.7.1.-), encoded by fig|6666666.1104745.peg.1707.
- o-Formylbenzoic acid + H2O + NAD <=> NADH + 2 H+ + Phthalate in the c0sr. 2 formylbenzoate NAD plus oxidoreductase (EC 1.2.1.78), encoded by fig|6666666.1104745.peg.569.
- 1-Hydroxy-2-naphthaldehyde + H2O + NAD <=> 1-Hydroxy-2-naphthoate + NADH + 2 H+ in the c0pr. rxn03921 (EC 1.2.1.-), encoded by fig|6666666.670881.peg.47.
- 2-Hydroxy-6-oxo-6-(2-carboxyphenyl)-hexa-2,4-dienoate + H2O <=> Phthalate + H+ + Oxopent-4-enoate in the c0pr. rxn07609 (EC 3.7.1.-), encoded by fig|6666666.670881.peg.1149.
- o-Formylbenzoic acid + H2O + NAD <=> NADH + 2 H+ + Phthalate in the c0pr. 2 formylbenzoate NAD plus oxidoreductase (EC 1.2.1.78), encoded by fig|6666666.670881.peg.47.

Subsystem: Polycyclic aromatic hydrocarbon degradation